Butanoate metabolism in Limosilactobacillus mucosae DSM 13345
Subsystem of Lactobacillus mucosae DSM 13345 (Tjmoutinho/Lactobacillus), a genome-scale metabolic model of Limosilactobacillus mucosae DSM 13345. It holds 3 reactions and 2 genes.
The model file names no subsystems; reactions are grouped by the subsystem or pathway that their identifiers have in BiGG, VMH, KEGG or MetaCyc, so a group may be only a fragment of its pathway.

- NAD + BDOH <-> NADH + H+ + ACTN in the cytosol. (R,R)-Butane-2,3-diol:NAD+ oxidoreductase (EC 1.1.1.4), encoded by 1423771_._3_._peg_._1107.
- ACTN <-> (S)-Acetoin in the cytosol. (R)-Acetoin racemase (EC 5.1.2.4), encoded by 1423771_._3_._peg_._681.
- NAD + ACTN <-> NADH + H+ + DTYL in the cytosol. Acetoin:NAD+ oxidoreductase (EC 1.1.1.-, 1.1.1.304, 1.1.1.5), encoded by 1423771_._3_._peg_._1107.